Glycine, serine, alanine, and threonine metabolism in Escherichia coli O104 H4 str GOS1
Subsystem of AGORA2 Escherichia coli O104 H4 str GOS1, a genome-scale metabolic model of Escherichia coli O104 H4 str GOS1, version 2.01. It holds 22 reactions and 42 genes.

- ammonioacetone + Water + O2 -> Hydrogen peroxide + methylglyoxal + Ammonium in the cytosol. Aminoacetone:Oxygen Oxidoreductase (Deaminating) (Flavin-Containing) (EC 1.4.3.21, 1.4.3.4, 1.4.3.6), encoded by IQ3_RS0115140. Rhea 28189; KEGG R02529; MetaNetX MNXR95149.
- L-aspartate + ATP -> 4-Phospho-L-aspartate + ADP in the cytosol. aspartate kinase, irreversible, encoded by 1038927.4.2738.peg or 1038927.4.4675.peg or 1038927.4.5305.peg.
- L-Aspartate 4-semialdehyde + Nicotinamide adenine dinucleotide phosphate + hydrogenphosphate <-> 4-Phospho-L-aspartate + proton + Nicotinamide adenine dinucleotide phosphate - reduced in the cytosol. aspartate-semialdehyde dehydrogenase (EC 1.2.1.11), encoded by 1038927.4.1400_2.peg or 1038927.4.4232_2.peg. MetaNetX MNXR832.
- Choline + Nicotinamide adenine dinucleotide -> betaine aldehyde + proton + Nicotinamide adenine dinucleotide - reduced in the cytosol. choline dehydrogenase (EC 1.1.1.-, 1.1.1.1), encoded by IQ3_RS0118745 or (IQ3_RS0100920 or IQ3_RS1000000130545 or IQ3_RS0117315 or WP_000061766.1 or IQ3_RS0105955 or IQ3_RS0117080 or WP_001386983.1 or IQ3_RS0118650 or IQ3_RS0112325 or WP_000737352.1). Rhea 33054; KEGG R08557; MetaNetX MNXR96697.
- betaine aldehyde + Water + Nicotinamide adenine dinucleotide -> glycine betaine + 2 proton + Nicotinamide adenine dinucleotide - reduced in the cytosol. betaine-aldehyde dehydrogenase (EC 1.2.1.8), encoded by IQ3_RS0118740. Rhea 15308; KEGG R02565; MetaNetX MNXR96237.
- betaine aldehyde + Water + Nicotinamide adenine dinucleotide phosphate -> glycine betaine + 2 proton + Nicotinamide adenine dinucleotide phosphate - reduced in the cytosol. betaine-aldehyde dehydrogenase (EC 1.2.1.8), encoded by IQ3_RS0118740. Rhea 30070; KEGG R02566; MetaNetX MNXR96238.
- L-homoserine + Nicotinamide adenine dinucleotide <-> L-Aspartate 4-semialdehyde + proton + Nicotinamide adenine dinucleotide - reduced in the cytosol. homoserine dehydrogenase (NADH) (EC 1.1.1.3), encoded by 1038927.4.2738_1.peg or 1038927.4.5305_1.peg. MetaNetX MNXR3044.
- L-homoserine + Nicotinamide adenine dinucleotide phosphate <-> L-Aspartate 4-semialdehyde + proton + Nicotinamide adenine dinucleotide phosphate - reduced in the cytosol. homoserine dehydrogenase (NADPH) (EC 1.1.1.3), encoded by 1038927.4.2738.peg or 1038927.4.5305.peg. MetaNetX MNXR3045.
- ATP + L-homoserine -> ADP + proton + O-phosphonato-L-homoserine(2-) in the cytosol. homoserine kinase (EC 2.7.1.39), encoded by 1038927.4.2737_6.peg. Rhea 13988; KEGG R01771; MetaNetX MNXR100737.
- Water + O-phosphonato-L-homoserine(2-) -> hydrogenphosphate + L-threonine in the cytosol. Threonine Synthase (EC 4.2.3.1), encoded by 1038927.4.2736.peg. KEGG R01466; MetaNetX MNXR104846.
- L-threonine -> Acetaldehyde + Glycine in the cytosol. Threonine aldolase, encoded by 1038927.4.4990.peg.
- Glycine + proton + Lipoylprotein -> S-Aminomethyldihydrolipoylprotein + Carbon dioxide in the cytosol. glycine-cleavage complex (EC 1.4.4.2), encoded by IQ3_RS0108690. MetaNetX MNXR55549.
- S-Aminomethyldihydrolipoylprotein + 5,6,7,8-Tetrahydrofolate -> Dihydrolipolprotein + 5,10-Methylenetetrahydrofolate + Ammonium in the cytosol. glycine cleavage complex (EC 2.1.2.10), encoded by (IQ3_RS0108680 and IQ3_RS0108685) or (WP_001028614.1 or IQ3_RS0102775 or WP_000173474.1). MetaNetX MNXR82977.
- Dihydrolipolprotein + Nicotinamide adenine dinucleotide -> proton + Lipoylprotein + Nicotinamide adenine dinucleotide - reduced in the cytosol. glycine-cleavage complex (EC 1.8.1.4), encoded by IQ3_RS0105675 or (IQ3_RS0108685 and IQ3_RS0108690) or (IQ3_RS0108685 and unknown genes. MetaNetX MNXR2572.
- L-serine + 5,6,7,8-Tetrahydrofolate <-> Glycine + Water + 5,10-Methylenetetrahydrofolate in the cytosol. Glycine Hydroxymethyltransferase, Reversible (EC 2.1.2.1), encoded by 1038927.4.484.peg. Rhea 15484; KEGG R00945; MetaNetX MNXR100142.
- Acetyl-CoA + Glycine <-> L-2-amino-3-oxobutanoic acid + Coenzyme A in the cytosol. glycine C-acetyltransferase (EC 2.3.1.29), encoded by 1038927.4.119_4.peg or 1038927.4.668_5.peg. MetaNetX MNXR69171.
- Nicotinamide adenine dinucleotide + L-threonine -> L-2-amino-3-oxobutanoic acid + proton + Nicotinamide adenine dinucleotide - reduced in the cytosol. L-threonine dehydrogenase (EC 1.1.1.103), encoded by 1038927.4.118.peg. MetaNetX MNXR69968.
- L-threonine -> 2-Oxobutanoate + Ammonium in the cytosol. L-Threonine Deaminase (EC 4.3.1.19), encoded by 1038927.4.3113_3.peg or 1038927.4.4816_2.peg. KEGG R00996; MetaNetX MNXR104714.
- Water + proton + O-Carbamoyl-L-serine <-> Carbon dioxide + 2 Ammonium + Pyruvate in the cytosol. O-carbamoyl-L-serine ammonia-lyase (decarboxylating; pyruvate-forming), encoded by WP_000626410.1.
- 3-phosphonatooxypyruvate(3-) + L-glutamate -> 2-Oxoglutarate + O-Phospho-L-serine in the cytosol. Phosphoserine Transaminase (EC 2.6.1.52), encoded by 1038927.4.4952_2.peg. Rhea 14332; KEGG R04173; MetaNetX MNXR103225.
- Water + O-Phospho-L-serine -> hydrogenphosphate + L-serine in the cytosol. Phosphoserine Phosphatase (L-Serine) (EC 3.1.3.3), encoded by 1038927.4.2755_4.peg or 1038927.4.475_6.peg. Rhea 21211; KEGG R00582; MetaNetX MNXR103260.
- D-serine -> Ammonium + Pyruvate in the cytosol. d_Serine deaminase (EC 4.3.1.18), encoded by IQ3_RS0101715 or WP_000426433.1. MetaNetX MNXR84189.

Genes: IQ3_RS0115140, 1038927.4.1400_2.peg, 1038927.4.4232_2.peg, 1038927.4.2738.peg, 1038927.4.4675.peg, 1038927.4.5305.peg, IQ3_RS0118740, IQ3_RS0118745, IQ3_RS0100920, IQ3_RS1000000130545, IQ3_RS0117315, WP_000061766.1, IQ3_RS0105955, IQ3_RS0117080, WP_001386983.1, IQ3_RS0118650, IQ3_RS0112325, WP_000737352.1, IQ3_RS0108690, IQ3_RS0108680, IQ3_RS0108685, WP_001028614.1, IQ3_RS0102775, WP_000173474.1, IQ3_RS0105675, 1038927.4.484.peg, 1038927.4.119_4.peg, 1038927.4.668_5.peg, 1038927.4.2738_1.peg, 1038927.4.5305_1.peg, 1038927.4.2737_6.peg, WP_000626410.1, 1038927.4.4952_2.peg, 1038927.4.2755_4.peg, 1038927.4.475_6.peg, IQ3_RS0101715, WP_000426433.1, 1038927.4.4990.peg, 1038927.4.118.peg, 1038927.4.3113_3.peg, 1038927.4.4816_2.peg, 1038927.4.2736.peg